Cardiolipin Biosynthesis CL(15:0/16:0/i-19:0/21:0) (SMP0204875)

Organism: Homo sapiens
Category: Metabolite Pathway / Metabolic

Summary:
Cardiolipin (CL) is an important component of the inner mitochondrial membrane where it constitutes about 20% of the total lipid composition. It is essential for the optimal function of numerous enzymes that are involved in mitochondrial energy metabolism (Wikipedia). Cardiolipin biosynthesis occurs mainly in the mitochondria, but there also exists an alternative synthesis route for CDP-diacylglycerol that takes place in the endoplasmic reticulum. This second route may supplement this pathway. All membrane-localized enzymes are coloured dark green in the image. First, dihydroxyacetone phosphate (or glycerone phosphate) from glycolysis is used by the cytosolic enzyme glycerol-3-phosphate dehydrogenase [NAD(+)] to synthesize sn-glycerol 3-phosphate. Second, the mitochondrial outer membrane enzyme glycerol-3-phosphate acyltransferase esterifies an acyl-group to the sn-1 position of sn-glycerol 3-phosphate to form 1-acyl-sn-glycerol 3-phosphate (lysophosphatidic acid or LPA). Third, the enzyme 1-acyl-sn-glycerol-3-phosphate acyltransferase converts LPA into phosphatidic acid (PA or 1,2-diacyl-sn-glycerol 3-phosphate) by esterifying an acyl-group to the sn-2 position of the glycerol backbone. PA is then transferred to the inner mitochondrial membrane to continue cardiolipin synthesis. Fourth, magnesium-dependent phosphatidate cytidylyltransferase catalyzes the conversion of PA into CDP-diacylglycerol. Fifth, CDP-diacylglycerol--glycerol-3-phosphate 3-phosphatidyltransferase synthesizes phosphatidylglycerophosphate (PGP). Sixth, phosphatidylglycerophosphatase and protein-tyrosine phosphatase dephosphorylates PGP to form phosphatidylglycerol (PG). Last, cardiolipin synthase catalyzes the synthesis of cardiolipin by transferring a phosphatidyl group from a second CDP-diacylglycerol to PG. It requires a divalent metal cation cofactor.

References:
PMID 16678169, PMID 21173190, PMID 22409430, PMID 18238778, PMID 24549054, PMID 7772607, PMID 14702039, PMID 17974005